guanosine deoxyribonucleotides de novo biosynthesis I in an organism or community that the file does not name
Subsystem of GCA_000297775.1 (dienerlab/2026_strain_course), a genome-scale metabolic model of an organism or community that the file does not name. It holds 17 reactions and 2 genes.

reaction | equation | compartment | EC | gene rule | PMID
rxn00107_c0: ATP:2'-deoxy-5-hydroxymethylcytidine-5'-diphosphate phosphotransferase | ATP + 2'-Deoxy-5-hydroxymethylcytidine-5'-diphosphate <=> ADP + 2'-Deoxy-5-hydroxymethylcytidine-5'-triphosphate | cytosol | 2.7.4.6 | JH815513_1_340 or JH815517_1_18 | -
rxn00117_c0: ATP:UDP phosphotransferase | ATP + UDP <=> ADP + UTP | cytosol | 2.7.4.6 | JH815513_1_340 or JH815517_1_18 | -
rxn00237_c0: ATP:GDP phosphotransferase | ATP + GDP <=> ADP + GTP | cytosol | 2.7.4.6 | JH815513_1_340 or JH815517_1_18 | -
rxn00238_c0: ATP:nucleoside-diphosphate phosphotransferase | ATP + NDP <=> ADP + NTP | cytosol | 2.7.4.6 | JH815513_1_340 or JH815517_1_18 | -
rxn00409_c0: ATP:CDP phosphotransferase | ATP + CDP <=> ADP + CTP | cytosol | 2.7.4.6 | JH815513_1_340 or JH815517_1_18 | -
rxn00515_c0: ATP:IDP phosphotransferase | ATP + IDP <=> ADP + ITP | cytosol | 2.7.4.6 | JH815513_1_340 or JH815517_1_18 | -
rxn01512_c0: ATP:dTDP phosphotransferase | ATP + dTDP <=> ADP + TTP | cytosol | 2.7.4.6 | JH815513_1_340 or JH815517_1_18 | -
rxn02517_c0: ATP:dIDP phosphotransferase | ATP + dIDP <=> ADP + dITP | cytosol | 2.7.4.6 | JH815513_1_340 or JH815517_1_18 | -
rxn00839_c0: ATP:dADP phosphotransferase | ATP + dADP <=> ADP + dATP | cytosol | 2.7.4.6 | JH815513_1_340 or JH815517_1_18 | -
rxn01353_c0: ATP:dGDP phosphotransferase | ATP + dGDP <=> ADP + dGTP | cytosol | 2.7.4.6 | JH815513_1_340 or JH815517_1_18 | -
rxn01673_c0: ATP:dCDP phosphotransferase | ATP + dCDP <=> ADP + dCTP | cytosol | 2.7.4.6 | JH815513_1_340 or JH815517_1_18 | -
rxn01678_c0: ATP:dUDP phosphotransferase | ATP + dUDP <=> ADP + dUTP | cytosol | 2.7.4.6 | JH815513_1_340 or JH815517_1_18 | -
rxn05231_c0: 2'-Deoxyadenosine 5'-diphosphate:oxidized-thioredoxin 2'-oxidoreductase | ADP + trdrd => H2O + dADP + trdox | cytosol | 1.17.4.1 | - | -
rxn06641_c0: 2'-Deoxyribonucleoside diphosphate:oxidized-thioredoxin 2'-oxidoreductase | H2O + trdox + 2'-Deoxyribonucleoside diphosphate <=> trdrd + Ribonucleoside diphosphate | cytosol | 1.17.4.1 | - | -
rxn05233_c0: 2'-Deoxyguanosine 5'-diphosphate:oxidized-thioredoxin 2'-oxidoreductase | GDP + trdrd => H2O + dGDP + trdox | cytosol | 1.17.4.1 | - | -
rxn06075_c0: 2'-Deoxyuridine 5'-diphosphate:oxidized-thioredoxin 2'-oxidoreductase | UDP + trdrd => H2O + dUDP + trdox | cytosol | 1.17.4.1 | - | -
rxn06076_c0: 2'-Deoxycytidine diphosphate:oxidized-thioredoxin 2'-oxidoreductase | CDP + trdrd => H2O + dCDP + trdox | cytosol | 1.17.4.1 | - | -